One subsystem of Cecum.out.p_ctg.gfa.seq.fa.len.circular.fa.045 (ParkinsonLab/ChickenGIT_modeling), a genome-scale metabolic model of an organism or community that the file does not name: 3 reactions and 1 gene.

1. Deoxyguanosine:orthophosphate ribosyltransferase, EC 2.4.2.2, 2.4.2.4
   Phosphate + Deoxyguanosine <=> deoxyribose-1-phosphate + Guanine  (cytosol)
   Genes: Cecum_out_p_ctg_gfa_seq_fa_len_circular__1602709_1603887

2. deoxyuridine:orthophosphate 2-deoxy-D-ribosyltransferase, EC 2.4.2.2, 2.4.2.4
   Phosphate + Deoxyuridine <=> Uracil + deoxyribose-1-phosphate  (cytosol)
   Genes: Cecum_out_p_ctg_gfa_seq_fa_len_circular__1602709_1603887

3. Deoxyinosine:orthophosphate ribosyltransferase, EC 2.4.2.2, 2.4.2.4
   Phosphate + Deoxyinosine <=> deoxyribose-1-phosphate + HYXN  (cytosol)
   Genes: Cecum_out_p_ctg_gfa_seq_fa_len_circular__1602709_1603887

Subsystem: adenosine nucleotides degradation II